RNA degradation - Staphylococcus aureus subsp. aureus JKD6159 (CA-MRSA)
KEGG pathway suj03018
Organism: Staphylococcus aureus subsp. aureus JKD6159 (CA-MRSA) (Prokaryotes > Bacteria > Bacilli > Staphylococcus)
Projected from a reference pathway through KEGG orthologs, so not all of it need apply to this organism.
Class: Genetic Information Processing > Folding, sorting and degradation

[Genes]
  eno (SAA6159_00733): phosphopyruvate hydratase [K01689; EC 4.2.1.11]
  pnp (SAA6159_01129): polyribonucleotide nucleotidyltransferase [K00962; EC 2.7.7.8]
  rnr (SAA6159_00737): ribonuclease R [K12573; EC 3.1.13.1]
  SAA6159_01995: DEAD/DEAH box helicase [K05592; EC 5.6.2.7]
  SAA6159_01345: ATP-dependent DNA helicase [K03654; EC 5.6.2.4]
  recQ (SAA6159_00675): DNA helicase RecQ [K03654; EC 5.6.2.4]
  rho (SAA6159_02035): transcription termination factor Rho [K03628]
  rny (SAA6159_01141): ribonuclease Y [K18682; EC 3.1.-.-]
  SAA6159_01130: ribonuclease J [K12574; EC 3.1.-.-]
  SAA6159_00945: ribonuclease J [K12574; EC 3.1.-.-]
  pfkA (SAA6159_01622): 6-phosphofructokinase [K00850; EC 2.7.1.11]
  dnaK (SAA6159_01515): molecular chaperone DnaK [K04043]
  groL (SAA6159_01943): chaperonin GroEL [K04077; EC 5.6.1.7]
  hfq (SAA6159_01158): RNA chaperone Hfq [K03666]
